One subsystem of AGORA2 Escherichia coli BL21DE3, a genome-scale metabolic model of Escherichia coli BL21DE3, version 2.01: 14 reactions and 27 genes.

reaction | equation | compartment | EC | gene rule | PMID
N-Acetylneuraminate lyase | N-acetylneuraminate => N-acetyl-D-mannosamine + Pyruvate | cytosol | 4.1.3.3 | (WP_000224714.1 or B21_RS16060) or (B21_RS16060 or WP_000224714.1) | -
N-Acetyl-D-Mannosamine Kinase | N-acetyl-D-mannosamine + ATP => N-acetyl-D-mannosamine 6-phosphate(2-) + ADP + H+ | cytosol | 2.7.1.60 | B21_RS16045 or WP_000209020.1 | -
N-acetylmannosamine 6-phosphate epimerase | N-acetyl-D-mannosamine 6-phosphate(2-) <=> N-acetyl-D-glucosamine 6-phosphate(2-) | cytosol | 5.1.3.9 | WP_001300570.1 or B21_RS16050 | -
Phosphoacetylglucosamine Mutase | N-acetyl-D-glucosamine 6-phosphate(2-) <=> N-Acetyl-D-glucosamine 1-phosphate | cytosol | 5.4.2.3 | WP_000816480.1 or B21_RS22490 or WP_000090611.1 | -
UDP-N-Acetylglucosamine Diphosphorylase | N-Acetyl-D-glucosamine 1-phosphate + H+ + UTP => Diphosphate + UDP-N-acetyl-alpha-D-glucosamine(2-) | cytosol | 2.7.7.23 | 469008.4.4476_5_4.peg | -
UDP-N-acetylglucosamine 2-epimerase | UDP-N-acetyl-alpha-D-glucosamine(2-) <=> UDP-N-acetyl-D-mannosamine | cytosol | 5.1.3.14 | B21_RS19155 or WP_000866670.1 | -
UDP-N-acetyl-D-mannosamine oxidoreductase | H2O + 2 NAD+ + UDP-N-acetyl-D-mannosamine => 3 H+ + 2 NADH + UDP-N-acetyl-D-mannosaminouronate | cytosol | 1.1.1.336 | B21_RS19160 or WP_000006621.1 | -
UDP-N-acetyl-D-glucosamine 2-epimerase (Hydrolysis) | H2O + UDP-N-acetyl-alpha-D-glucosamine(2-) <=> N-acetyl-D-mannosamine + H+ + UDP | cytosol | 3.2.1.183, 5.1.3.14, 5.1.3.7 | B21_RS19155 or WP_000866670.1 | -
UDP-N-acetylglucosamine acyltransferase | (R)-3-Hydroxytetradecanoyl-[acyl-carrier protein] + UDP-N-acetyl-alpha-D-glucosamine(2-) <=> acyl carrier protein + UDP-3-O-(3-hydroxytetradecanoyl)-N-acetylglucosamine | cytosol | 2.3.1.129 | B21_RS00930 or WP_000565966.1 | -
UDP-N-acetylglucosamine 1-carboxyvinyltransferase (EC 2.5.1.7) | Phosphoenolpyruvate + UDP-N-acetyl-alpha-D-glucosamine(2-) <=> phosphate + UDP-N-acetyl-3-O-(1-carboxyvinyl)-D-glucosamine | cytosol | 2.5.1.7 | B21_RS15905 or WP_000357259.1 | -
N-Acetylglucosamine-6-Phosphate Deacetylase | N-acetyl-D-glucosamine 6-phosphate(2-) + H2O => Acetate + D-Glucosamine 6-phosphate | cytosol | 3.5.1.25 | WP_000271154.1 or B21_RS03245 or WP_012775972.1 | -
Glucosamine-6-Phosphate Deaminase | D-Glucosamine 6-phosphate + H2O => D-Fructose 6-phosphate + Ammonium | cytosol | 3.5.99.6 | WP_000766900.1 or B21_RS03250 or WP_001237072.1 | -
Glutamine-Fructose-6-Phosphate Transaminase | D-Fructose 6-phosphate + L-glutamine => D-Glucosamine 6-phosphate + L-glutamate | cytosol | 2.6.1.16 | 469008.4.4477.peg | -
Hexokinase (D-Glucosamine:ATP) | ATP + D-Glucosamine => ADP + D-Glucosamine 6-phosphate + H+ | cytosol | 2.7.1.1, 2.7.1.8 | B21_RS10870 or WP_001208132.1 | -

Subsystem: Aminosugar metabolism